One subsystem of Path2Models BMID000000142297, a genome-scale metabolic model of Arthrobacter sp. Rue61a: 15 reactions and 14 genes.
The model assigns no subsystems; reactions are grouped by the KEGG pathway of their KEGG reaction, so a group may be only a fragment of its pathway. Arrows are two-way because the pipeline did not curate directions.

reaction | equation | compartment | EC | gene rule | PMID
D-Ribulose-5-phosphate 3-epimerase | D-xylulose 5-phosphate(2-) <=> D-ribulose 5-phosphate(2-) | intracellular | 5.1.3.1 | ARUE_c17260 | -
ATP:D-ribulose 5-phosphotransferase | H(+) + D-ribulose 5-phosphate(2-) + ADP <=> ATP + D-Ribulose | intracellular | 2.7.1.16, 2.7.1.47 | ARUE_c38420 | -
L-Arabinose aldose-ketose-isomerase | L-arabinopyranose <=> L-Ribulose | intracellular | 5.3.1.4 | ARUE_c38440 | -
ATP:L-ribulose 5-phosphotransferase | H(+) + ADP + L-ribulose 5-phosphate(2-) <=> L-Ribulose + ATP | intracellular | 2.7.1.16 | ARUE_c38420 | -
L-ribulose-5-phosphate 4-epimerase | D-xylulose 5-phosphate(2-) <=> L-ribulose 5-phosphate(2-) | intracellular | 5.1.3.4 | ARUE_c38430 | -
ATP:D-xylulose 5-phosphotransferase | H(+) + D-xylulose 5-phosphate(2-) + ADP <=> ATP + D-Xylulose | intracellular | 2.7.1.17 | ARUE_c38400 | -
D-xylose aldose-ketose-isomerase | D-xylose <=> D-Xylulose | intracellular | 5.3.1.5 | ARUE_c38390 | -
UTP:alpha-D-glucose-1-phosphate uridylyltransferase | H(+) + diphosphate(3-) + UDP-D-glucose(2-) <=> H(+) + UTP (3-) + alpha-D-glucose 1-phosphate(2-) | intracellular | 2.7.7.9 | ARUE_c30050 | -
D-glucuronate aldose-ketose-isomerase | D-glucopyranuronate <=> D-fructuronate | intracellular | 5.3.1.12 | ARUE_c04980 | -
D-Mannonate:NAD+ 5-oxidoreductase | H(+) + NADH(2-) + D-fructuronate <=> D-mannonate + NAD(+) | intracellular | 1.1.1.57 | ARUE_c04990 | -
UDP-glucose:NAD+ 6-oxidoreductase | H2O + UDP-D-glucose(2-) + 2 NAD(+) <=> 3 H(+) + 2 NADH(2-) + UDP-alpha-D-glucuronate(3-) | intracellular | 1.1.1.22 | ARUE_c11170 or ARUE_c33150 | -
D-Galacturonate aldose-ketose-isomerase | D-Tagaturonate <=> alpha-D-galacturonate | intracellular | 5.3.1.12 | ARUE_c04980 | -
Pectin pectylhydrolase | H2O + a pectin <=> methanol + Pectate | intracellular | 3.1.1.11 | ARUE_c02340 | -
(1->4)-alpha-D-galacturonan reducing-end-disaccharide-lyase | 4-(4-deoxy-alpha-D-gluc-4-enuronosyl)-D-galacturonate + Pectate <=> Pectate | intracellular | 4.2.2.2, 4.2.2.9 | ARUE_c02330 | -
ATP:L-xylulose 1-phosphotransferase | ATP + L-Xylulose <=> ADP + L-Xylulose 1-phosphate | intracellular | 2.7.1.5 | ARUE_c38500 | -

Genes: ARUE_c17260, ARUE_c38440, ARUE_c38420, ARUE_c38430, ARUE_c38400, ARUE_c38390, ARUE_c30050, ARUE_c11170, ARUE_c33150, ARUE_c04980, ARUE_c04990, ARUE_c02340, ARUE_c02330, ARUE_c38500

Subsystem: Pentose and glucuronate interconversions